melibiose degradation in Flavonifractor plautii
Subsystem of YL31 (AGStecher/OMM12-Resource), a genome-scale metabolic model of Flavonifractor plautii. It holds 30 reactions and 1 gene.

reaction | equation | compartment | EC | gene rule | PMID
Galactosylglycerol galactohydrolase | H2O + Galactosylglycerol => Glycerol + Galactose | cytosol | 3.2.1.22 | QQR05373_1 | -
3-O-alpha-D-Galactosyl-1D-myo-inositol galactohydrolase | H2O + Galactinol => Galactose + L-Inositol | cytosol | 3.2.1.22 | QQR05373_1 | -
Epimelibiose galactohydrolase | H2O + Epimelibiose => Galactose + D-Mannose | cytosol | 3.2.1.22 | QQR05373_1 | -
Melibiitol galactohydrolase | H2O + Melibiitol => Sorbitol + Galactose | cytosol | 3.2.1.22 | QQR05373_1 | -
a-galactosidase (stachyose) | H2O + Stachyose => Galactose + Melitose | cytosol | 3.2.1.22 | QQR05373_1 | -
Raffinose galactohydrolase | H2O + Melitose => Sucrose + Galactose | cytosol | 3.2.1.22 | QQR05373_1 | -
Raffinose galactohydrolase | H2O + Melitose => Sucrose + beta D-Galactose | cytosol | 3.2.1.22 | QQR05373_1 | -
Raffinose galactohydrolase | H2O + Melitose => Sucrose + alpha-D-Galactose | cytosol | 3.2.1.22 | QQR05373_1 | -
alpha-galactosidase, putative / melibiase, putative / alpha-D-galactoside galactohydrolase, putative | H2O + Digalactosylceramide <=> Galactose + Cerebroside | cytosol | 3.2.1.22 | QQR05373_1 | -
alpha-galactosidase, putative / melibiase, putative / alpha-D-galactoside galactohydrolase, putative | H2O + DGDG <=> Galactose + MGDG | cytosol | 3.2.1.22 | QQR05373_1 | -
rxn03838 | H2O + Manninotriose => Melibiose + Galactose | cytosol | 3.2.1.22 | QQR05373_1 | -
melibiose galactohydrolase | H2O + Melibiose => D-Glucose + Galactose | cytosol | 3.2.1.22 | QQR05373_1 | -
alpha-D-galactosidase | H2O + Melibiose => beta-D-Glucose + alpha-D-Galactose | cytosol | 3.2.1.22 | QQR05373_1 | -
melibiose galactohydrolase | H2O + Melibiose => ALPHA-D-GLUCOSE + alpha-D-Galactose | cytosol | 3.2.1.22 | QQR05373_1 | -
Digalactosylceramide galactohydrolase | H2O + Digalactosylceramide => Galactose + Cerebroside | cytosol | 3.2.1.22 | QQR05373_1 | -
Digalactosyl-diacylglycerol galactohydrolase | H2O + DGDG => Galactose + MGDG | cytosol | 3.2.1.22 | QQR05373_1 | -
Galactosylglycerol galactohydrolase | H2O + Galactosylglycerol => Glycerol + beta D-Galactose | cytosol | 3.2.1.22 | QQR05373_1 | -
Galactosylglycerol galactohydrolase | H2O + Galactosylglycerol => Glycerol + alpha-D-Galactose | cytosol | 3.2.1.22 | QQR05373_1 | -
1-alpha-D-Galactosyl-myo-inositol galactohydrolase | H2O + Galactinol => L-Inositol + beta D-Galactose | cytosol | 3.2.1.22 | QQR05373_1 | -
1-alpha-D-Galactosyl-myo-inositol galactohydrolase | H2O + Galactinol => L-Inositol + alpha-D-Galactose | cytosol | 3.2.1.22 | QQR05373_1 | -
Epimelibiose galactohydrolase | H2O + Epimelibiose => alpha-D-Galactose + ALPHA-D-MANNOSE | cytosol | 3.2.1.22 | QQR05373_1 | -
Melibiitol galactohydrolase | H2O + Melibiitol => Sorbitol + beta D-Galactose | cytosol | 3.2.1.22 | QQR05373_1 | -
Melibiitol galactohydrolase | H2O + Melibiitol => Sorbitol + alpha-D-Galactose | cytosol | 3.2.1.22 | QQR05373_1 | -
R03634 | H2O + Stachyose => Melitose + beta D-Galactose | cytosol | 3.2.1.22 | QQR05373_1 | -
R03634 | H2O + Stachyose => Melitose + alpha-D-Galactose | cytosol | 3.2.1.22 | QQR05373_1 | -
Digalactosylceramide galactohydrolase | H2O + Digalactosylceramide => Cerebroside + beta D-Galactose | cytosol | 3.2.1.22 | QQR05373_1 | -
Digalactosylceramide galactohydrolase | H2O + Digalactosylceramide => Cerebroside + alpha-D-Galactose | cytosol | 3.2.1.22 | QQR05373_1 | -
Digalactosyl-diacylglycerol galactohydrolase | H2O + 2,3-Di-O-acyl-1-O-(6-O-alpha-D-galactosyl-beta-D-galactosyl)-D- glycerol => MGDG + beta D-Galactose | cytosol | 3.2.1.22 | QQR05373_1 | -
Digalactosyl-diacylglycerol galactohydrolase | H2O + 2,3-Di-O-acyl-1-O-(6-O-alpha-D-galactosyl-beta-D-galactosyl)-D- glycerol => MGDG + alpha-D-Galactose | cytosol | 3.2.1.22 | QQR05373_1 | -
R05549 | H2O + Manninotriose => Melibiose + alpha-D-Galactose | cytosol | 3.2.1.22 | QQR05373_1 | -